# Cardiolipin Biosynthesis CL(i-15:0/17:0/24:0/25:0) (SMP0237692)

Organism: Homo sapiens
Category: Metabolite Pathway / Metabolic

## Description
Cardiolipin (CL) is an important component of the inner mitochondrial membrane where it constitutes about 20% of the total lipid composition. It is essential for the optimal function of numerous enzymes that are involved in mitochondrial energy metabolism (Wikipedia). Cardiolipin biosynthesis occurs mainly in the mitochondria, but there also exists an alternative synthesis route for CDP-diacylglycerol that takes place in the endoplasmic reticulum. This second route may supplement this pathway. All membrane-localized enzymes are coloured dark green in the image. First, dihydroxyacetone phosphate (or glycerone phosphate) from glycolysis is used by the cytosolic enzyme glycerol-3-phosphate dehydrogenase [NAD(+)] to synthesize sn-glycerol 3-phosphate. Second, the mitochondrial outer membrane enzyme glycerol-3-phosphate acyltransferase esterifies an acyl-group to the sn-1 position of sn-glycerol 3-phosphate to form 1-acyl-sn-glycerol 3-phosphate (lysophosphatidic acid or LPA). Third, the enzyme 1-acyl-sn-glycerol-3-phosphate acyltransferase converts LPA into phosphatidic acid (PA or 1,2-diacyl-sn-glycerol 3-phosphate) by esterifying an acyl-group to the sn-2 position of the glycerol backbone. PA is then transferred to the inner mitochondrial membrane to continue cardiolipin synthesis. Fourth, magnesium-dependent phosphatidate cytidylyltransferase catalyzes the conversion of PA into CDP-diacylglycerol. Fifth, CDP-diacylglycerol--glycerol-3-phosphate 3-phosphatidyltransferase synthesizes phosphatidylglycerophosphate (PGP). Sixth, phosphatidylglycerophosphatase and protein-tyrosine phosphatase dephosphorylates PGP to form phosphatidylglycerol (PG). Last, cardiolipin synthase catalyzes the synthesis of cardiolipin by transferring a phosphatidyl group from a second CDP-diacylglycerol to PG. It requires a divalent metal cation cofactor.

## Proteins
Glycerol-3-phosphate dehydrogenase [NAD(+)], cytoplasmic (GPD1, P21695); 1-Acyl-sn-glycerol-3-phosphate acyltransferase epsilon (AGPAT5, Q9NUQ2); Phosphatidate cytidylyltransferase 2 (CDS2, O95674); CDP-diacylglycerol--glycerol-3-phosphate 3-phosphatidyltransferase, mitochondrial (PGS1, Q32NB8); Phosphatidylglycerophosphatase and protein-tyrosine phosphatase 1 (PTPMT1, Q8WUK0); Cardiolipin synthase (CRLS1, Q9UJA2); Glycerol-3-phosphate acyltransferase

## Genes in the diagram
GPAM

## Metabolites
Coenzyme A; Cytidine monophosphate; Cytidine triphosphate; Dihydroxyacetone phosphate; Glycerol 3-phosphate; Heptadecanoyl-CoA; Hydrogen Ion; Isopentadecanoyl-CoA; LysoPA(i-15:0/0:0); NAD; NADH; PG(16:0/16:0); Phosphate; Pyrophosphate; Water

## Reactions among these elements
1. Dihydroxyacetone phosphate + NADH => Glycerol 3-phosphate + NAD; catalyst: Glycerol-3-phosphate dehydrogenase [NAD(+)], cytoplasmic (GPD1)
2. Isopentadecanoyl-CoA + Glycerol 3-phosphate => Coenzyme A + LysoPA(i-15:0/0:0); catalyst: Glycerol-3-phosphate acyltransferase

## References
PMID 16678169, PMID 21173190, PMID 22409430, PMID 16460752, PMID 24549054, PMID 7772607, PMID 14702039, PMID 17974005